Aminoacyl-tRNA biosynthesis in an organism or community that the file does not name
Subsystem of Lu2021_Ylipolytica_MODEL2109130007 (rpazuki/Organisms-Of-Interest), a genome-scale metabolic model of an organism or community that the file does not name. It holds 36 reactions and 35 genes.

reaction | equation | compartment | EC | gene rule | PMID
alanyl-tRNA synthetase | ATP + L-alanine + tRNA(Ala) → Ala-tRNA(Ala) + AMP + diphosphate | cytoplasm | 6.1.1.7 | YOR335C | 7761427
amidase | 4-guanidinobutanamide + H2O → 4-guanidinobutanoic acid + ammonium | cytoplasm | 6.3.5.7 | YMR293C | -
arginyl-tRNA synthetase | ATP + L-arginine + tRNA(Arg) → AMP + Arg-tRNA(Arg) + diphosphate | cytoplasm | 6.1.1.19 | YHR091C | -
arginyl-tRNA synthetase | ATP + L-arginine + tRNA(Arg) → AMP + Arg-tRNA(Arg) + diphosphate | mitochondrion | 6.1.1.19 | YHR091C | -
Asparaginyl-tRNA synthetase | ATP + L-asparagine + tRNA(Asn) → AMP + Asn-tRNA(Asn) + diphosphate | cytoplasm | 6.1.1.22 | YHR019C or YHR019C | 9605503
asparaginyl-tRNA synthetase, miotchondrial | ATP + L-asparagine + tRNA(Asn) → AMP + Asn-tRNA(Asn) + diphosphate | mitochondrion | 6.1.1.22 | YCR024C | 9605503
Aspartyl-tRNA synthetase | ATP + L-aspartate + tRNA(Asp) → AMP + Asp-tRNA(Asp) + diphosphate | cytoplasm | 6.1.1.12 | YLL018C | 3902099
Aspartyl-tRNA synthetase | ATP + L-aspartate + tRNA(Asp) → AMP + Asp-tRNA(Asp) + diphosphate | mitochondrion | 6.1.1.12 | YPL104W | 2668951
cysteinyl-tRNA synthetase | ATP + L-cysteine + tRNA(Cys) → AMP + Cys-tRNA(Cys) + diphosphate | cytoplasm | 6.1.1.16 | YNL247W | 9523015
glutaminyl-tRNA synthetase | ATP + L-glutamine + tRNA(Gln) → AMP + diphosphate + Gln-tRNA(Gln) | cytoplasm | 6.1.1.18 | YOR168W | 2991203
glutamyl-tRNA synthetase | ATP + L-glutamate + tRNA(Glu) → AMP + diphosphate + Glu-tRNA(Glu) | cytoplasm | 6.1.1.17 | YGL245W | -
glutamyl-tRNA synthetase | ATP + L-glutamate + tRNA(Glu) → AMP + diphosphate + Glu-tRNA(Glu) | mitochondrion | 6.1.1.17 | YOL033W | 7607232
glycyl-tRNA synthetase | ATP + L-glycine + tRNA(Gly) → AMP + diphosphate + Gly-tRNA(Gly) | cytoplasm | 6.1.1.14 | YBR121C | 10874035
histidyl-tRNA synthetase | ATP + L-histidine + tRNA(His) → AMP + diphosphate + His-tRNA(His) | cytoplasm | 6.1.1.21 | YPR033C | 1459448
histidyl-tRNA synthetase | ATP + L-histidine + tRNA(His) → AMP + diphosphate + His-tRNA(His) | mitochondrion | 6.1.1.21 | YPR033C | 1459448
isoleucyl-tRNA synthetase | ATP + L-isoleucine + tRNA(Ile) → AMP + diphosphate + Ile-tRNA(Ile) | cytoplasm | 6.1.1.5 | YBL076C | 7619074
isoleucyl-tRNA synthetase | ATP + L-isoleucine + tRNA(Ile) → AMP + diphosphate + Ile-tRNA(Ile) | mitochondrion | 6.1.1.5 | YPL040C | 7607232
leucyl-tRNA synthetase | ATP + L-leucine + tRNA(Leu) → AMP + diphosphate + Leu-tRNA(Leu) | cytoplasm | 6.1.1.4 | YPL160W | 9742237
leucyl-tRNA synthetase | ATP + L-leucine + tRNA(Leu) → AMP + diphosphate + Leu-tRNA(Leu) | mitochondrion | 6.1.1.4 | YLR382C | 1990003
lysyl-tRNA synthetase | ATP + L-lysine + tRNA(Lys) → AMP + diphosphate + Lys-tRNA(Lys) | cytoplasm | 6.1.1.6 | YDR037W | 2903861
lysyl-tRNA synthetase | ATP + L-lysine + tRNA(Lys) → AMP + diphosphate + Lys-tRNA(Lys) | mitochondrion | 6.1.1.6 | YNL073W | 2016746
methionyl-tRNA synthetase | ATP + L-methionine + tRNA(Met) → AMP + diphosphate + Met-tRNA(Met) | cytoplasm | 6.1.1.10 | YGR264C | 6304034
methionyl-tRNA synthetase | ATP + L-methionine + tRNA(Met) → AMP + diphosphate + Met-tRNA(Met) | mitochondrion | 6.1.1.10 | YGR171C | 2645139
methionyl-tRNA formyltransferase | 10-formyl-THF + Met-tRNA(Met) → fMet-tRNA(fMet) + H+ + THF | mitochondrion | 2.1.2.9 | YBL013W | -
phenylalanyl-tRNA synthetase | ATP + L-phenylalanine + tRNA(Phe) → AMP + diphosphate + Phe-tRNA(Phe) | cytoplasm | 6.1.1.20 | YFL022C and YLR060W | 3049607
phenylalanyl-tRNA synthetase | ATP + L-phenylalanine + tRNA(Phe) → AMP + diphosphate + Phe-tRNA(Phe) | mitochondrion | 6.1.1.20 | YPR048W or YPR048W | 3029120
prolyl-tRNA synthetase | ATP + L-proline + tRNA(Pro) → AMP + diphosphate + H+ + Pro-tRNA(Pro) | cytoplasm | 6.1.1.15 | YHR020W | -
seryl-tRNA synthetase | ATP + L-serine + tRNA(Ser) → AMP + diphosphate + Ser-tRNA(Ser) | cytoplasm | 6.1.1.11 | YDR023W or YHR011W | 3031581
threonyl-tRNA synthetase | ATP + L-threonine + tRNA(Thr) → AMP + diphosphate + Thr-tRNA(Thr) | cytoplasm | 6.1.1.3 | YIL078W | 2995918
threonyl-tRNA synthetase | ATP + L-threonine + tRNA(Thr) → AMP + diphosphate + Thr-tRNA(Thr) | mitochondrion | 6.1.1.3 | YKL194C | 2999113
tryptophanyl-tRNA synthetase | ATP + L-tryptophan + tRNA(Trp) → AMP + diphosphate + Trp-tRNA(Trp) | cytoplasm | 6.1.1.2 | YOL097C | 9046085
tryptophanyl-tRNA synthetase | ATP + L-tryptophan + tRNA(Trp) → AMP + diphosphate + Trp-tRNA(Trp) | mitochondrion | 6.1.1.2 | YDR268W | 2999114
tyrosyl-tRNA synthetase | ATP + L-tyrosine + tRNA(Tyr) → AMP + diphosphate + Tyr-tRNA(Tyr) | cytoplasm | 6.1.1.1 | YGR185C | 8509419
tyrosyl-tRNA synthetase | ATP + L-tyrosine + tRNA(Tyr) → AMP + diphosphate + Tyr-tRNA(Tyr) | mitochondrion | 6.1.1.1 | YPL097W | 3315228
valyl-tRNA synthetase | ATP + L-valine + tRNA(Val) → AMP + diphosphate + Val-tRNA(Val) | cytoplasm | 6.1.1.9 | YGR094W | 3294828
valyl-tRNA synthetase | ATP + L-valine + tRNA(Val) → AMP + diphosphate + Val-tRNA(Val) | mitochondrion | 6.1.1.9 | YGR094W | 3294828